Lipoic acid metabolism in Colwellia psychrerythraea (strain 34H / ATCC BAA-681)
Subsystem of Path2Models BMID000000141798, a genome-scale metabolic model of Colwellia psychrerythraea (strain 34H / ATCC BAA-681). It holds 4 reactions and 2 genes.
The model assigns no subsystems; reactions are grouped by the KEGG pathway of their KEGG reaction, so a group may be only a fragment of its pathway. Arrows are two-way because the pipeline did not curate directions.

1. protein N6-(octanoyl)lysine:sulfur sulfurtransferase, EC 2.8.1.8
   2 5'-deoxyadenosine + 2 L-methionine zwitterion + a [lipoyl-carrier protein] N6-lipoyl-L-lysine <=> 2 S-adenosyl-L-methionine + Protein N6-(octanoyl)lysine + 2 a sulfur acceptor  (intracellular)
   Genes: CPS_1709

2. octanoyl-[acp]:protein N6-octanoyltransferase, EC 2.3.1.181
   apoprotein + octanoyl-[acyl-carrier protein] <=> Protein N6-(octanoyl)lysine + holo-[acyl-carrier protein]  (intracellular)
   Genes: CPS_1710

3. lipoyl-[acp]:protein N6-lipoyltransferase, EC 2.3.1.181
   holo-[acyl-carrier protein] + a [lipoyl-carrier protein] N6-lipoyl-L-lysine <=> Lipoyl-[acp] + apoprotein  (intracellular)
   Genes: CPS_1710

4. octanoyl-[acp]:sulfur sulfurtransferase, EC 2.8.1.8
   2 5'-deoxyadenosine + 2 L-methionine zwitterion + Lipoyl-[acp] <=> 2 S-adenosyl-L-methionine + 2 a sulfur acceptor + octanoyl-[acyl-carrier protein]  (intracellular)
   Genes: CPS_1709

Genes: CPS_1709, CPS_1710